Biosynthesis of ansamycins in Paenibacillus mucilaginosus (strain KNP414)
Subsystem of Path2Models BMID000000141518, a genome-scale metabolic model of Paenibacillus mucilaginosus (strain KNP414). It holds 1 reaction and 6 genes.
The model assigns no subsystems; reactions are grouped by the KEGG pathway of their KEGG reaction, so a group may be only a fragment of its pathway. Arrows are two-way because the pipeline did not curate directions.

- sedoheptulose 7-phosphate(2-) + 1-deoxy-1-imino-D-erythrose 4-phosphate <=> 3-amino-3-deoxy-D-fructose 6-phosphate + D-ribose 5-phosphate in the intracellular. sedoheptulose-7-phosphate:D-glyceraldehyde-3-phosphate glycolaldehydetransferase (EC 2.2.1.-, 2.2.1.1), encoded by KNP414_00663 or KNP414_03120 or KNP414_03121 or KNP414_04778 or KNP414_04779 or KNP414_06049.

Genes: KNP414_00663, KNP414_03120, KNP414_03121, KNP414_04778, KNP414_04779, KNP414_06049